BiGGr 562_29139: Glycine and Serine Metabolism
Organism: Escherichia coli (genome 562.29139)
18 reactions and 20 genes.
The model file names no subsystems; reactions are grouped by the subsystem or pathway that their identifiers have in BiGG, VMH, KEGG or MetaCyc, so a group may be only a fragment of its pathway.

- NAD(1-) + L-threonine zwitterion -> L-2-amino-3-oxobutanoic acid + hydron + NADH(2-) in the cytosol. L-threonine dehydrogenase (EC 1.1.1.103), encoded by MJBMFKBN_00963 or MJBMFKBN_00989.
- acetyl-CoA(4-) + glycine <-> L-2-amino-3-oxobutanoic acid + coenzyme A(4-) in the cytosol. glycine C-acetyltransferase (EC 2.3.1.29, 2.3.1.37), encoded by MJBMFKBN_01612.
- (S)-2-hydroxyglutarate(2-) + NAD(1-) <-> 2-oxoglutarate(2-) + hydron + NADH(2-) in the cytosol. (S)-alpha-hydroxyglutarate dehydrogenase (EC 1.1.1.272, 1.1.1.399, 1.1.1.), encoded by MJBMFKBN_01774.
- NAD(1-) + (R)-2-hydroxyglutarate(2-) <-> 2-oxoglutarate(2-) + hydron + NADH(2-) in the cytosol. (R)-alpha-hydroxyglutarate dehydrogenase, encoded by MJBMFKBN_01774.
- NADP(3-) + L-serine <-> L-3-oxoalanine zwitterion + hydron + NADPH(4-) in the cytosol. L-serine dehydrogenase (EC 1.1.1.276), encoded by MJBMFKBN_03196.
- NADP(3-) + D-serine <-> L-3-oxoalanine zwitterion + hydron + NADPH(4-) in the cytosol. D-serine dehydrogenase, encoded by MJBMFKBN_03196.
- ATP(4-) + D-glycerate -> 2-phosphonato-D-glycerate(3-) + ADP(3-) + hydron in the cytosol. glycerate kinase (EC 2.7.1.165, 2.7.1.31), encoded by MJBMFKBN_01460.
- H2O + O-phosphonato-L-serine(2-) -> phosphate + L-serine in the periplasm. phospho-L-serine phosphatase (periplasmic) (EC 3.1.3.3), encoded by MJBMFKBN_00479 or MJBMFKBN_04521.
- H2O + dioxygen + sarcosine -> formaldehyde + glycine + hydrogen peroxide in the cytosol. sarcosine oxidase (EC 1.5.3.1), encoded by MJBMFKBN_03737.
- L-serine + (6S)-5,6,7,8-tetrahydrofolate(2-) <-> glycine + H2O + (6R)-5,10-methylenetetrahydrofolate(2-) in the cytosol. glycine hydroxymethyltransferase, reversible (EC 2.1.2.1), encoded by MJBMFKBN_02164.
- 4-hydroxy-L-threonine <-> (Z)-1,2-ethenediol + glycine in the cytosol. 4-hydroxy-L-threonine aldolase, encoded by MJBMFKBN_04049.
- 3-(1H-indol-3-yl)-2-(methylamino)propanoic acid + H2O + dioxygen -> formaldehyde + hydrogen peroxide + L-tryptophan zwitterion in the cytosol. N-methyltryptophan oxidase (EC 1.5.3.2), encoded by MJBMFKBN_03737.
- 3-phosphonato-D-glycerate(3-) + NAD(1-) -> 3-phosphonatooxypyruvate(3-) + hydron + NADH(2-) in the cytosol. phosphoglycerate dehydrogenase (EC 1.1.1.95), encoded by MJBMFKBN_01774.
- 3-phosphonatooxypyruvate(3-) + L-glutamate(1-) -> 2-oxoglutarate(2-) + O-phosphonato-L-serine(2-) in the cytosol. phosphoserine transaminase (EC 2.6.1.52), encoded by MJBMFKBN_03921.
- H2O + O-phosphonato-L-serine(2-) -> phosphate + L-serine in the cytosol. phosphoserine phosphatase (L-serine) (EC 3.1.3.3), encoded by MJBMFKBN_00032.
- L-serine -> ammonium + pyruvate in the cytosol. L-serine deaminase (EC 4.3.1.15, 4.3.1.17, 4.3.1.19), encoded by MJBMFKBN_01467 or MJBMFKBN_02957 or MJBMFKBN_01903 or MJBMFKBN_00866 or MJBMFKBN_01462.
- D-serine -> ammonium + pyruvate in the cytosol. D-serine deaminase (EC 4.3.1.18), encoded by MJBMFKBN_02325.
- (S)-2-hydroxyglutarate(2-) + dioxygen -> 2-oxoglutarate(2-) + hydrogen peroxide in the cytosol. S-2-hydroxyglutarate oxidase, encoded by MJBMFKBN_02042.